Pyrimidine metabolism in an organism or community that the file does not name
Subsystem of Ochrobactrum_A_rhizosphaerae_MAG_03_testmultiplegenomes (TheMEMOLab/SalmonMicrobialGenomeAtlas_SMGA), a genome-scale metabolic model of an organism or community that the file does not name. It holds 37 reactions and 32 genes.
The model file names no subsystems; reactions are grouped by the subsystem or pathway that their identifiers have in BiGG, VMH, KEGG or MetaCyc, so a group may be only a fragment of its pathway.

reaction | equation | compartment | EC | gene rule | PMID
ATP 2 deoxy 5 hydroxymethylcytidine 5 diphosphate phosphotransferase | ATP + 2do5hmc5dp → ADP + 2do5hmc5tp | cytosol | 2.7.4.6 | Ochrobactrum_A_rhizosphaerae_MAG_03__testmultiplegenomes.RAST.CDS.2356 | -
ATP UDP phosphotransferase | ATP + UDP ⇌ ADP + UTP | cytosol | 2.7.4.6 | Ochrobactrum_A_rhizosphaerae_MAG_03__testmultiplegenomes.RAST.CDS.2356 | -
Uridine triphosphate pyrophosphohydrolase | H2O + UTP → 2 H+ + Diphosphate + UMP | cytosol | 3.6.1.19, 3.6.1.8 | Ochrobactrum_A_rhizosphaerae_MAG_03__testmultiplegenomes.RAST.CDS.45 | -
ATP UMP phosphotransferase | ATP + H+ + UMP ⇌ ADP + UDP | cytosol | 2.7.4.14, 2.7.4.22, 2.7.4.4 | Ochrobactrum_A_rhizosphaerae_MAG_03__testmultiplegenomes.RAST.CDS.581 | -
Uridine 5 monophosphate phosphohydrolase | H2O + UMP → Phosphate + Uridine | cytosol | 3.1.3.5 | (Ochrobactrum_A_rhizosphaerae_MAG_03__testmultiplegenomes.RAST.CDS.1582 or Ochrobactrum_A_rhizosphaerae_MAG_03__testmultiplegenomes.RAST.CDS.906) or Ochrobactrum_A_rhizosphaerae_MAG_03__testmultiplegenomes.RAST.CDS.771 | -
Uridine ribohydrolase | H2O + Uridine ⇌ Uracil + D-Ribose | cytosol | 3.2.2.3, 3.2.2.8 | Ochrobactrum_A_rhizosphaerae_MAG_03__testmultiplegenomes.RAST.CDS.3495 | -
Cytidine ribohydrolase | H2O + Cytidine ⇌ Cytosine + D-Ribose | cytosol | 3.2.2.3, 3.2.2.8 | Ochrobactrum_A_rhizosphaerae_MAG_03__testmultiplegenomes.RAST.CDS.3495 | -
Cytosine aminohydrolase | H2O + H+ + Cytosine → Ammonium + Uracil | cytosol | 3.5.4.1 | Ochrobactrum_A_rhizosphaerae_MAG_03__testmultiplegenomes.RAST.CDS.1679 | -
UMP diphosphate phospho alpha D ribosyltransferase | 5-Phospho-alpha-D-ribose 1-diphosphate + Uracil → H+ + Diphosphate + UMP | cytosol | 2.4.2.9 | Ochrobactrum_A_rhizosphaerae_MAG_03__testmultiplegenomes.RAST.CDS.816 | -
5 6 Dihydrouracil NAD plus oxidoreductase | NAD+ + 5,6-dihydrouracil ⇌ H+ + NADH + Uracil | cytosol | 1.3.1.1 | Ochrobactrum_A_rhizosphaerae_MAG_03__testmultiplegenomes.RAST.CDS.310 or Ochrobactrum_A_rhizosphaerae_MAG_03__testmultiplegenomes.RAST.CDS.311 | -
Cytidine 5 monophosphate phosphohydrolase | H2O + CMP → Phosphate + Cytidine | cytosol | 3.1.3.5, 3.1.3.91 | (Ochrobactrum_A_rhizosphaerae_MAG_03__testmultiplegenomes.RAST.CDS.1582 or Ochrobactrum_A_rhizosphaerae_MAG_03__testmultiplegenomes.RAST.CDS.906) or Ochrobactrum_A_rhizosphaerae_MAG_03__testmultiplegenomes.RAST.CDS.771 | -
ATP CMP phosphotransferase | ATP + H+ + CMP ⇌ ADP + CDP | cytosol | 2.7.4.14, 2.7.4.25 | Ochrobactrum_A_rhizosphaerae_MAG_03__testmultiplegenomes.RAST.CDS.2583 | -
ATP CDP phosphotransferase | ATP + CDP ⇌ ADP + CTP | cytosol | 2.7.4.6 | Ochrobactrum_A_rhizosphaerae_MAG_03__testmultiplegenomes.RAST.CDS.2356 | -
CTP diphosphohydrolase diphosphate forming | H2O + CTP → 2 H+ + Diphosphate + CMP | cytosol | 3.6.1.-, 3.6.1.65, 3.6.1.8 | Ochrobactrum_A_rhizosphaerae_MAG_03__testmultiplegenomes.RAST.CDS.45 | -
CTP aminohydrolase | H2O + H+ + CTP → Ammonium + UTP | cytosol | 3.5.4.13 | Ochrobactrum_A_rhizosphaerae_MAG_03__testmultiplegenomes.RAST.CDS.1304 | -
2 Deoxycytidine diphosphate oxidized thioredoxin 2 oxidoreductase | CDP + Reduced thioredoxin → H2O + DCDP + Oxidized thioredoxin | cytosol | 1.17.4.1 | Ochrobactrum_A_rhizosphaerae_MAG_03__testmultiplegenomes.RAST.CDS.211 and Ochrobactrum_A_rhizosphaerae_MAG_03__testmultiplegenomes.RAST.CDS.210 and Ochrobactrum_A_rhizosphaerae_MAG_03__testmultiplegenomes.RAST.CDS.212 | -
ATP dCMP phosphotransferase | ATP + H+ + DCMP ⇌ ADP + DCDP | cytosol | 2.7.4.14, 2.7.4.25 | Ochrobactrum_A_rhizosphaerae_MAG_03__testmultiplegenomes.RAST.CDS.2583 | -
ATP dCDP phosphotransferase | ATP + DCDP ⇌ ADP + DCTP | cytosol | 2.7.4.6 | Ochrobactrum_A_rhizosphaerae_MAG_03__testmultiplegenomes.RAST.CDS.2356 | -
dCTP aminohydrolase | H2O + H+ + DCTP → Ammonium + DUTP | cytosol | 3.5.4.13 | Ochrobactrum_A_rhizosphaerae_MAG_03__testmultiplegenomes.RAST.CDS.1304 | -
dUTP nucleotidohydrolase | H2O + DUTP → 2 H+ + Diphosphate + DUMP | cytosol | 3.6.1.19, 3.6.1.23 | Ochrobactrum_A_rhizosphaerae_MAG_03__testmultiplegenomes.RAST.CDS.137 | -
ATP dUMP phosphotransferase | ATP + H+ + DUMP ⇌ ADP + DUDP | cytosol | 2.7.4.4, 2.7.4.9 | Ochrobactrum_A_rhizosphaerae_MAG_03__testmultiplegenomes.RAST.CDS.240 | -
ATP dUDP phosphotransferase | ATP + DUDP ⇌ ADP + DUTP | cytosol | 2.7.4.6 | Ochrobactrum_A_rhizosphaerae_MAG_03__testmultiplegenomes.RAST.CDS.2356 | -
5 10 Methylenetetrahydrofolate dUMP C methyltransferase | 5,10-Methylenetetrahydrofolate + DUMP → 7,8-Dihydrofolate + DTMP | cytosol | 2.1.1.45 | Ochrobactrum_A_rhizosphaerae_MAG_03__testmultiplegenomes.RAST.CDS.2439 | -
Thymidylate 5 phosphohydrolase | H2O + DTMP → Phosphate + Thymidine | cytosol | 3.1.3.35, 3.1.3.5 | (Ochrobactrum_A_rhizosphaerae_MAG_03__testmultiplegenomes.RAST.CDS.906 or Ochrobactrum_A_rhizosphaerae_MAG_03__testmultiplegenomes.RAST.CDS.1582) or Ochrobactrum_A_rhizosphaerae_MAG_03__testmultiplegenomes.RAST.CDS.771 | -
ATP dTMP phosphotransferase | ATP + H+ + DTMP ⇌ ADP + DTDP | cytosol | 2.7.4.12, 2.7.4.13, 2.7.4.9 | Ochrobactrum_A_rhizosphaerae_MAG_03__testmultiplegenomes.RAST.CDS.240 | -
ATP dTDP phosphotransferase | ATP + DTDP ⇌ ADP + DTTP | cytosol | 2.7.4.6 | Ochrobactrum_A_rhizosphaerae_MAG_03__testmultiplegenomes.RAST.CDS.2356 | -
2 Deoxyuridine 5 monophosphate phosphohydrolase | H2O + DUMP → Phosphate + Deoxyuridine | cytosol | 3.1.3.5 | Ochrobactrum_A_rhizosphaerae_MAG_03__testmultiplegenomes.RAST.CDS.771 or Ochrobactrum_A_rhizosphaerae_MAG_03__testmultiplegenomes.RAST.CDS.771 or (Ochrobactrum_A_rhizosphaerae_MAG_03__testmultiplegenomes.RAST.CDS.1582 or Ochrobactrum_A_rhizosphaerae_MAG_03__testmultiplegenomes.RAST.CDS.906) | -
NADPH oxidized thioredoxin oxidoreductase | H+ + NADPH + Oxidized thioredoxin ⇌ NADP+ + Reduced thioredoxin | cytosol | 1.6.4.5, 1.8.1.9 | Ochrobactrum_A_rhizosphaerae_MAG_03__testmultiplegenomes.RAST.CDS.2909 or Ochrobactrum_A_rhizosphaerae_MAG_03__testmultiplegenomes.RAST.CDS.1595 or Ochrobactrum_A_rhizosphaerae_MAG_03__testmultiplegenomes.RAST.CDS.260 or Ochrobactrum_A_rhizosphaerae_MAG_03__testmultiplegenomes.RAST.CDS.1594 | -
2 Deoxyuridine 5 diphosphate oxidized thioredoxin 2 oxidoreductase | UDP + Reduced thioredoxin → H2O + DUDP + Oxidized thioredoxin | cytosol | 1.17.4.1 | Ochrobactrum_A_rhizosphaerae_MAG_03__testmultiplegenomes.RAST.CDS.210 and Ochrobactrum_A_rhizosphaerae_MAG_03__testmultiplegenomes.RAST.CDS.211 and Ochrobactrum_A_rhizosphaerae_MAG_03__testmultiplegenomes.RAST.CDS.212 | -
hydrogen carbonate L glutamine amido ligase ADP forming carbamate phosphorylating | 2 ATP + H2O + L-Glutamine + Bicarbonate → 2 H+ + 2 ADP + Phosphate + L-Glutamate + Carbamoyl phosphate | cytosol | 6.3.5.5 | Ochrobactrum_A_rhizosphaerae_MAG_03__testmultiplegenomes.RAST.CDS.14 and Ochrobactrum_A_rhizosphaerae_MAG_03__testmultiplegenomes.RAST.CDS.20 | -
carbamoyl phosphate L aspartate carbamoyltransferase | L-Aspartate + Carbamoyl phosphate → H+ + Phosphate + N-Carbamoyl-L-aspartate | cytosol | 2.1.3.2 | Ochrobactrum_A_rhizosphaerae_MAG_03__testmultiplegenomes.RAST.CDS.1920 | -
S dihydroorotate amidohydrolase | H2O + dhor_S ⇌ H+ + N-Carbamoyl-L-aspartate | cytosol | 3.5.2.3 | Ochrobactrum_A_rhizosphaerae_MAG_03__testmultiplegenomes.RAST.CDS.2330 or Ochrobactrum_A_rhizosphaerae_MAG_03__testmultiplegenomes.RAST.CDS.1921 | -
P1 P4 bis5 uridyl tetraphosphate uridylohydrolase | H2O + up4g → H+ + UTP + UMP | cytosol | 3.6.1.17 | Ochrobactrum_A_rhizosphaerae_MAG_03__testmultiplegenomes.RAST.CDS.589 or Ochrobactrum_A_rhizosphaerae_MAG_03__testmultiplegenomes.RAST.CDS.277 | -
5 Methylcytosine aminohydrolase | H2O + H+ + 5mtc → Ammonium + Thymine | cytosol | 3.5.4.1 | Ochrobactrum_A_rhizosphaerae_MAG_03__testmultiplegenomes.RAST.CDS.1679 | -
2 Deoxycytidine 5 monophosphate phosphohydrolase | H2O + DCMP → Phosphate + Deoxycytidine | cytosol | 3.1.3.-, 3.1.3.5 | Ochrobactrum_A_rhizosphaerae_MAG_03__testmultiplegenomes.RAST.CDS.771 or (Ochrobactrum_A_rhizosphaerae_MAG_03__testmultiplegenomes.RAST.CDS.1582 or Ochrobactrum_A_rhizosphaerae_MAG_03__testmultiplegenomes.RAST.CDS.906) | -
Orotidine 5 phosphate diphosphate phospho alpha D ribosyl transferase | 5-Phospho-alpha-D-ribose 1-diphosphate + Orotate → H+ + Diphosphate + Orotidine 5'-phosphate | cytosol | 2.4.2.10 | Ochrobactrum_A_rhizosphaerae_MAG_03__testmultiplegenomes.RAST.CDS.1951 | -
orotidine 5 phosphate carboxy lyase UMP forming | H+ + Orotidine 5'-phosphate → CO2 + UMP | cytosol | 4.1.1.23 | Ochrobactrum_A_rhizosphaerae_MAG_03__testmultiplegenomes.RAST.CDS.3215 | -